Cardiolipin Biosynthesis CL(i-13:0/18:0/i-19:0/25:0) (SMP0320503)

Organism: Mus musculus
Category: Metabolite Pathway / Metabolic

Summary
Cardiolipin (CL) is an important component of the inner mitochondrial membrane where it constitutes about 20% of the total lipid composition. It is essential for the optimal function of numerous enzymes that are involved in mitochondrial energy metabolism (Wikipedia). Cardiolipin biosynthesis occurs mainly in the mitochondria, but there also exists an alternative synthesis route for CDP-diacylglycerol that takes place in the endoplasmic reticulum. This second route may supplement this pathway. All membrane-localized enzymes are coloured dark green in the image. First, dihydroxyacetone phosphate (or glycerone phosphate) from glycolysis is used by the cytosolic enzyme glycerol-3-phosphate dehydrogenase [NAD(+)] to synthesize sn-glycerol 3-phosphate. Second, the mitochondrial outer membrane enzyme glycerol-3-phosphate acyltransferase esterifies an acyl-group to the sn-1 position of sn-glycerol 3-phosphate to form 1-acyl-sn-glycerol 3-phosphate (lysophosphatidic acid or LPA). Third, the enzyme 1-acyl-sn-glycerol-3-phosphate acyltransferase converts LPA into phosphatidic acid (PA or 1,2-diacyl-sn-glycerol 3-phosphate) by esterifying an acyl-group to the sn-2 position of the glycerol backbone. PA is then transferred to the inner mitochondrial membrane to continue cardiolipin synthesis. Fourth, magnesium-dependent phosphatidate cytidylyltransferase catalyzes the conversion of PA into CDP-diacylglycerol. Fifth, CDP-diacylglycerol--glycerol-3-phosphate 3-phosphatidyltransferase synthesizes phosphatidylglycerophosphate (PGP). Sixth, phosphatidylglycerophosphatase and protein-tyrosine phosphatase dephosphorylates PGP to form phosphatidylglycerol (PG). Last, cardiolipin synthase catalyzes the synthesis of cardiolipin by transferring a phosphatidyl group from a second CDP-diacylglycerol to PG. It requires a divalent metal cation cofactor.

References
PMID 3027100, PMID 3755721, PMID 3015943, PMID 1721057, PMID 16682971, PMID 16141072